Pathway: Carbon metabolism - Fundicoccus culcitae
KEGG pathway fct01200
Organism: Fundicoccus culcitae (Prokaryotes > Bacteria > Bacilli > Fundicoccus)
Derived from the reference map by orthology, which does not show that the pathway is active here.
Class: Pathway map

Carbon metabolism is the most basic aspect of life. This map presents an overall view of central carbon metabolism, where the number of carbons is shown for each compound denoted by a circle, excluding a cofactor (CoA, CoM, THF, or THMPT) that is replaced by an asterisk. The map contains carbon utilization pathways of glycolysis (map00010), pentose phosphate pathway (map00030), and citrate cycle (map00020), and six known carbon fixation pathways (map00710 and map00720) as well as some pathways of methane metabolism (map00680). The six carbon fixation pathways are: (1) reductive pentose phosphate cycle (Calvin cycle) in plants and cyanobacteria that perform oxygenic photosynthesis, (2) reductive citrate cycle in photosynthetic green sulfur bacteria and some chemolithoautotrophs, (3) 3-hydroxypropionate bi-cycle in photosynthetic green nonsulfur bacteria, two variants of 4-hydroxybutyrate pathways in Crenarchaeota called (4) hydroxypropionate-hydroxybutyrate cycle and (5) dicarboxylate-hydroxybutyrate cycle, and (6) reductive acetyl-CoA pathway in methanogenic bacteria.

Glycolysis, core module involving three-carbon compounds (module M00002, complete in this genome):
1) Glycerone phosphate <=> D-Glyceraldehyde 3-phosphate. D-Glyceraldehyde 3-phosphate <=> Glycerone phosphate (R01015, EC 5.3.1.1). Catalysed by triosephosphate isomerase (TIM): tpiA (NRE15_00635).
2) D-Glyceraldehyde 3-phosphate <=> 3-Phospho-D-glyceroyl phosphate. D-Glyceraldehyde 3-phosphate + Orthophosphate + NAD+ <=> 3-Phospho-D-glyceroyl phosphate + NADH + H+ (R01061, EC 1.2.1.12). Catalysed by glyceraldehyde 3-phosphate dehydrogenase (phosphorylating): gap (NRE15_00625).
3) 3-Phospho-D-glyceroyl phosphate <=> 3-Phospho-D-glycerate. ATP + 3-Phospho-D-glycerate <=> ADP + 3-Phospho-D-glyceroyl phosphate (R01512, EC 2.7.2.3). Catalysed by phosphoglycerate kinase: NRE15_00630.
4) 3-Phospho-D-glycerate <=> 2-Phospho-D-glycerate. 2-Phospho-D-glycerate <=> 3-Phospho-D-glycerate (R01518, EC 5.4.2.12). Catalysed by 2,3-bisphosphoglycerate-independent phosphoglycerate mutase: gpmI (NRE15_00640).
5) 2-Phospho-D-glycerate <=> Phosphoenolpyruvate. 2-Phospho-D-glycerate <=> Phosphoenolpyruvate + H2O (R00658, EC 4.2.1.11). Catalysed by enolase 1/2/3: eno (NRE15_00645).
6) Phosphoenolpyruvate => Pyruvate. ATP + Pyruvate <=> ADP + Phosphoenolpyruvate (R00200, EC 2.7.1.40). Catalysed by pyruvate kinase: NRE15_02350, pyk (NRE15_02575).

Pentose phosphate pathway, oxidative phase, glucose-6P => ribulose-5P (module M00006, complete in this genome):
1) beta-D-Glucose 6-phosphate => D-Glucono-1,5-lactone 6-phosphate. beta-D-Glucose 6-phosphate + NADP+ <=> D-Glucono-1,5-lactone 6-phosphate + NADPH + H+ (R02736, EC 1.1.1.363, 1.1.1.49). Catalysed by glucose-6-phosphate 1-dehydrogenase: zwf (NRE15_02760). Alternatively: beta-D-Glucose 6-phosphate + NAD+ <=> D-Glucono-1,5-lactone 6-phosphate + NADH + H+ (R10907, EC 1.1.1.363). Catalysed by glucose-6-phosphate 1-dehydrogenase: zwf.
2) D-Glucono-1,5-lactone 6-phosphate => 6-Phospho-D-gluconate. D-Glucono-1,5-lactone 6-phosphate + H2O <=> 6-Phospho-D-gluconate (R02035, EC 3.1.1.31). Catalysed by 6-phosphogluconolactonase: NRE15_13970.
3) 6-Phospho-D-gluconate => D-Ribulose 5-phosphate. 6-Phospho-D-gluconate + NADP+ <=> D-Ribulose 5-phosphate + CO2 + NADPH + H+ (R01528, EC 1.1.1.44). Catalysed by 6-phosphogluconate dehydrogenase: gnd (NRE15_10920), gndA (NRE15_10965). Alternatively: 6-Phospho-D-gluconate + NAD+ <=> D-Ribulose 5-phosphate + CO2 + NADH + H+ (R10221, EC 1.1.1.343). Catalysed by 6-phosphogluconate dehydrogenase: gnd, gndA.

Glycine cleavage system (module M00621, complete in this genome):
1) Glycine + Lipoylprotein <=> [Protein]-S8-aminomethyldihydrolipoyllysine + CO2 (R03425, EC 1.4.4.2). Catalysed by glycine cleavage system P protein (glycine dehydrogenase) subunit 1: gcvPA (NRE15_01475); glycine cleavage system P protein (glycine dehydrogenase) subunit 2: gcvPB (NRE15_01470).
2) [Protein]-S8-aminomethyldihydrolipoyllysine + Tetrahydrofolate <=> Dihydrolipoylprotein + 5,10-Methylenetetrahydrofolate + Ammonia (R04125, EC 2.1.2.10). Catalysed by glycine cleavage system T protein (aminomethyltransferase): gcvT (NRE15_01485), NRE15_11830.
3) Dihydrolipoylprotein => Lipoylprotein. Dihydrolipoylprotein + NAD+ <=> Lipoylprotein + NADH + H+ (R03815, EC 1.8.1.4). Catalysed by dihydrolipoyl dehydrogenase: lpdA (NRE15_01010).
4) From the substrate of step 2: Glycine + Tetrahydrofolate => Ammonia + 5,10-Methylenetetrahydrofolate. Glycine + Tetrahydrofolate + NAD+ <=> 5,10-Methylenetetrahydrofolate + Ammonia + CO2 + NADH + H+ (R01221, EC 1.4.1.27). Catalysed by glycine cleavage system P protein (glycine dehydrogenase) subunit 1: gcvPA; glycine cleavage system P protein (glycine dehydrogenase) subunit 2: gcvPB; dihydrolipoyl dehydrogenase: lpdA; glycine cleavage system T protein (aminomethyltransferase): gcvT, NRE15_11830; glycine cleavage system H protein: gcvH (NRE15_01480).

Cysteine biosynthesis, serine => cysteine (module M00021, complete in this genome):
1) L-Serine => O-Acetyl-L-serine. L-Serine + Acetyl-CoA <=> O-Acetyl-L-serine + CoA (R00586, EC 2.3.1.30). Catalysed by serine O-acetyltransferase: NRE15_10815.
2) O-Acetyl-L-serine + Hydrogen sulfide => L-Cysteine. O-Acetyl-L-serine + Hydrogen sulfide <=> L-Cysteine + Acetate (R00897, EC 2.5.1.47). Catalysed by cysteine synthase: cysK (NRE15_10810).

Phosphate acetyltransferase-acetate kinase pathway, acetyl-CoA => acetate (module M00579, complete in this genome):
1) Acetyl-CoA <=> Acetyl phosphate. Acetyl-CoA + Orthophosphate <=> CoA + Acetyl phosphate (R00230, EC 2.3.1.8). Catalysed by phosphate acetyltransferase: pta (NRE15_07720).
2) Acetyl phosphate <=> Acetate. ATP + Acetate <=> ADP + Acetyl phosphate (R00315, EC 2.7.2.1). Catalysed by acetate kinase: NRE15_00675.

Pentose phosphate pathway (Pentose phosphate cycle) (module M00004, partly present):
1) beta-D-Glucose 6-phosphate => D-Glucono-1,5-lactone 6-phosphate. Reaction R02736 (zwf), as in step 1 of module M00006. Alternatively: Reaction R10907 (zwf), as in step 1 of module M00006.
2) D-Glucono-1,5-lactone 6-phosphate => 6-Phospho-D-gluconate. Reaction R02035 (NRE15_13970), as in step 2 of module M00006.
3) 6-Phospho-D-gluconate => D-Ribulose 5-phosphate. Reaction R01528 (gnd, gndA), as in step 3 of module M00006. Alternatively: Reaction R10221 (gnd, gndA), as in step 3 of module M00006.
4) D-Ribulose 5-phosphate <=> D-Xylulose 5-phosphate (R01529, EC 5.1.3.1). Catalysed by ribulose-phosphate 3-epimerase: rpe (NRE15_14575).
5) From the product of step 3: D-Ribulose 5-phosphate <=> D-Ribose 5-phosphate. D-Ribose 5-phosphate <=> D-Ribulose 5-phosphate (R01056, EC 5.3.1.6). Catalysed by ribose 5-phosphate isomerase A: rpiA (NRE15_07650).
6) D-Ribose 5-phosphate + D-Xylulose 5-phosphate <=> Sedoheptulose 7-phosphate + D-Glyceraldehyde 3-phosphate. Sedoheptulose 7-phosphate + D-Glyceraldehyde 3-phosphate <=> D-Ribose 5-phosphate + D-Xylulose 5-phosphate (R01641, EC 2.2.1.1). Catalysed by transketolase: tkt (NRE15_08610).
7) Sedoheptulose 7-phosphate + D-Glyceraldehyde 3-phosphate <=> D-Erythrose 4-phosphate + D-Fructose 6-phosphate. Reaction R08575. No gene is listed for this step.
8) D-Erythrose 4-phosphate + D-Xylulose 5-phosphate <=> D-Fructose 6-phosphate + D-Glyceraldehyde 3-phosphate. D-Fructose 6-phosphate + D-Glyceraldehyde 3-phosphate <=> D-Erythrose 4-phosphate + D-Xylulose 5-phosphate (R01067, EC 2.2.1.1). Catalysed by transketolase: tkt.
9) D-Fructose 6-phosphate <=> alpha-D-Glucose 6-phosphate. alpha-D-Glucose 6-phosphate <=> D-Fructose 6-phosphate (R13199, EC 5.3.1.9). Catalysed by glucose-6-phosphate isomerase: NRE15_01190.
10) alpha-D-Glucose 6-phosphate <=> beta-D-Glucose 6-phosphate (R02739, EC 5.3.1.9). Catalysed by glucose-6-phosphate isomerase: NRE15_01190.

Glycolysis (Embden-Meyerhof pathway), glucose => pyruvate (module M00001, partly present):
1) alpha-D-Glucose => alpha-D-Glucose 6-phosphate. ATP + alpha-D-Glucose <=> ADP + alpha-D-Glucose 6-phosphate (R01786, EC 2.7.1.2). Catalysed by glucokinase: NRE15_02710, NRE15_09380, NRE15_13130.
2) alpha-D-Glucose 6-phosphate <=> D-Fructose 6-phosphate. Reaction R13199 (NRE15_01190), as in step 9 of module M00004.
3) D-Fructose 6-phosphate => D-Fructose 1,6-bisphosphate. ATP + D-Fructose 6-phosphate <=> ADP + D-Fructose 1,6-bisphosphate (R00756, EC 2.7.1.11). Catalysed by 6-phosphofructokinase 1: pfkA (NRE15_02580).
4) D-Fructose 1,6-bisphosphate <=> Glycerone phosphate + D-Glyceraldehyde 3-phosphate. Reaction R01068. No gene is listed for this step.
5) Glycerone phosphate <=> D-Glyceraldehyde 3-phosphate. Reaction R01015 (tpiA), as in step 1 of module M00002.
6) D-Glyceraldehyde 3-phosphate <=> 3-Phospho-D-glyceroyl phosphate. Reaction R01061 (gap), as in step 2 of module M00002.
7) 3-Phospho-D-glyceroyl phosphate <=> 3-Phospho-D-glycerate. Reaction R01512 (NRE15_00630), as in step 3 of module M00002.
8) 3-Phospho-D-glycerate <=> 2-Phospho-D-glycerate. Reaction R01518 (gpmI), as in step 4 of module M00002.
9) 2-Phospho-D-glycerate <=> Phosphoenolpyruvate. Reaction R00658 (eno), as in step 5 of module M00002.
10) Phosphoenolpyruvate => Pyruvate. Reaction R00200 (NRE15_02350, pyk), as in step 6 of module M00002.

Semi-phosphorylative Entner-Doudoroff pathway, gluconate => glycerate-3P (module M00308, partly present):
1) D-Gluconic acid => 2-Dehydro-3-deoxy-D-gluconate. Reaction R01538. No gene is listed for this step.
2) 2-Dehydro-3-deoxy-D-gluconate => 2-Dehydro-3-deoxy-6-phospho-D-gluconate. ATP + 2-Dehydro-3-deoxy-D-gluconate <=> ADP + 2-Dehydro-3-deoxy-6-phospho-D-gluconate (R01541, EC 2.7.1.45). Catalysed by 2-dehydro-3-deoxygluconokinase: NRE15_01805.
3) 2-Dehydro-3-deoxy-6-phospho-D-gluconate <=> D-Glyceraldehyde 3-phosphate + Pyruvate (R05605, EC 4.1.2.14). Catalysed by 2-dehydro-3-deoxyphosphogluconate aldolase / (4S)-4-hydroxy-2-oxoglutarate aldolase: eda (NRE15_13090).
4) D-Glyceraldehyde 3-phosphate <=> 3-Phospho-D-glyceroyl phosphate. Reaction R01061 (gap), as in step 2 of module M00002.
5) 3-Phospho-D-glyceroyl phosphate <=> 3-Phospho-D-glycerate. Reaction R01512 (NRE15_00630), as in step 3 of module M00002.

Serine biosynthesis, glycerate-3P => serine (module M00020, partly present):
1) 3-Phospho-D-glycerate => 3-Phosphonooxypyruvate. 3-Phospho-D-glycerate + NAD+ <=> 3-Phosphonooxypyruvate + NADH + H+ (R01513, EC 1.1.1.95). Catalysed by D-3-phosphoglycerate dehydrogenase / 2-oxoglutarate reductase: NRE15_12715.
2) 3-Phosphonooxypyruvate => O-Phospho-L-serine. O-Phospho-L-serine + 2-Oxoglutarate <=> 3-Phosphonooxypyruvate + L-Glutamate (R04173, EC 2.6.1.52). Catalysed by phosphoserine aminotransferase: serC (NRE15_12710).
3) O-Phospho-L-serine => L-Serine. Reaction R00582. No gene is listed for this step.

Further reactions:
  Acetyl-CoA => Malonyl-CoA. ATP + Acetyl-CoA + HCO3- <=> ADP + Orthophosphate + Malonyl-CoA (R00742, EC 6.4.1.2). Catalysed by acetyl-CoA carboxylase, biotin carboxylase subunit: accC (NRE15_00955); acetyl-CoA carboxylase carboxyl transferase subunit alpha: NRE15_00965; acetyl-CoA carboxylase carboxyl transferase subunit beta: accD (NRE15_00960); acetyl-CoA carboxylase biotin carboxyl carrier protein: accB (NRE15_00945).
  Crotonoyl-CoA <=> (S)-3-Hydroxybutanoyl-CoA. (S)-3-Hydroxybutanoyl-CoA <=> Crotonoyl-CoA + H2O (R03026, EC 4.2.1.150). Catalysed by short-chain-enoyl-CoA hydratase: NRE15_03400, NRE15_07535, NRE15_11005.
  Acetoacetyl-CoA <=> Acetyl-CoA. 2 Acetyl-CoA <=> CoA + Acetoacetyl-CoA (R00238, EC 2.3.1.9). Catalysed by acetyl-CoA C-acetyltransferase: NRE15_03395, NRE15_04830, NRE15_05430, NRE15_05445, NRE15_10990, NRE15_12110.
  Pyruvate => Phosphoenolpyruvate. ATP + Pyruvate + H2O <=> AMP + Phosphoenolpyruvate + Orthophosphate (R00199, EC 2.7.9.2). Catalysed by pyruvate, water dikinase: NRE15_03095, NRE15_03115.
  Pyruvate => Phosphoenolpyruvate. ATP + Pyruvate + Orthophosphate <=> AMP + Phosphoenolpyruvate + Diphosphate (R00206, EC 2.7.9.1). Catalysed by pyruvate, orthophosphate dikinase: ppdK (NRE15_04965).
  Pyruvate => Oxaloacetate. ATP + Pyruvate + HCO3- <=> ADP + Orthophosphate + Oxaloacetate (R00344, EC 6.4.1.1). Catalysed by pyruvate carboxylase: NRE15_07205.
  Hydrogen peroxide => Oxygen. 2 Hydrogen peroxide <=> Oxygen + 2 H2O (R00009, EC 1.11.1.6). Catalysed by catalase: NRE15_03580.
  Glycine => L-Serine. 5,10-Methylenetetrahydrofolate + Glycine + H2O <=> Tetrahydrofolate + L-Serine (R00945, EC 2.1.2.1). Catalysed by glycine hydroxymethyltransferase: NRE15_11790, NRE15_14025.
  Formate + Tetrahydrofolate => 10-Formyltetrahydrofolate. Tetrahydrofolate + Formate + ATP <=> ADP + Orthophosphate + 10-Formyltetrahydrofolate (R00943, EC 6.3.4.3). Catalysed by formate--tetrahydrofolate ligase: NRE15_11800.
  10-Formyltetrahydrofolate => 5,10-Methenyltetrahydrofolate. 5,10-Methenyltetrahydrofolate + H2O <=> 10-Formyltetrahydrofolate + H+ (R01655, EC 3.5.4.9). Catalysed by methylenetetrahydrofolate dehydrogenase (NADP+) / methenyltetrahydrofolate cyclohydrolase: NRE15_11815; methenyltetrahydrofolate cyclohydrolase: NRE15_11810.
  5,10-Methenyltetrahydrofolate => 5,10-Methylenetetrahydrofolate. 5,10-Methylenetetrahydrofolate + NADP+ <=> 5,10-Methenyltetrahydrofolate + NADPH (R01220, EC 1.5.1.5). Catalysed by methylenetetrahydrofolate dehydrogenase (NADP+) / methenyltetrahydrofolate cyclohydrolase: NRE15_11815.
  3-Oxopropanoate => Acetyl-CoA. 3-Oxopropanoate + CoA + NAD+ <=> Acetyl-CoA + CO2 + NADH + H+ (R00705, EC 1.2.1.18, 1.2.1.27). Catalysed by malonate-semialdehyde dehydrogenase (acetylating) / methylmalonate-semialdehyde dehydrogenase: NRE15_11340.
  3-Oxopropanoate => Acetyl-CoA. 3-Oxopropanoate + CoA + NADP+ <=> Acetyl-CoA + CO2 + NADPH + H+ (R00706, EC 1.2.1.18). Catalysed by malonate-semialdehyde dehydrogenase (acetylating) / methylmalonate-semialdehyde dehydrogenase: NRE15_11340.
  Oxaloacetate => Phosphoenolpyruvate. ATP + Oxaloacetate <=> ADP + Phosphoenolpyruvate + CO2 (R00341, EC 4.1.1.49). Catalysed by phosphoenolpyruvate carboxykinase (ATP): NRE15_13115.
  D-Ribose 5-phosphate <=> 5-Phospho-alpha-D-ribose 1-diphosphate. ATP + D-Ribose 5-phosphate <=> AMP + 5-Phospho-alpha-D-ribose 1-diphosphate (R01049, EC 2.7.6.1). Catalysed by ribose-phosphate pyrophosphokinase: NRE15_08455.
  Pyruvate => Acetyl-CoA. Pyruvate + CoA + NAD+ <=> Acetyl-CoA + CO2 + NADH + H+ (R00209, EC 1.2.1.104). Catalysed by pyruvate dehydrogenase E1 component subunit alpha: pdhA (NRE15_00995); pyruvate dehydrogenase E1 component subunit beta: NRE15_01000; dihydrolipoyl dehydrogenase: lpdA; pyruvate dehydrogenase E2 component (dihydrolipoyllysine-residue acetyltransferase): NRE15_01005.
  Crotonoyl-CoA => Butanoyl-CoA. Butanoyl-CoA + NAD+ <=> Crotonoyl-CoA + NADH + H+ (R01171, EC 1.3.1.44). Catalysed by enoyl-[acyl-carrier protein] reductase / trans-2-enoyl-CoA reductase (NAD+): NRE15_11835.
  (S)-3-Hydroxybutanoyl-CoA <=> Acetoacetyl-CoA. (S)-3-Hydroxybutanoyl-CoA + NADP+ <=> Acetoacetyl-CoA + NADPH + H+ (R01976, EC 1.1.1.157). Catalysed by 3-hydroxybutyryl-CoA dehydrogenase: NRE15_03385, NRE15_11000, NRE15_12135.
  2-Oxoglutarate => Succinyl-CoA. 2-Oxoglutarate + CoA + NAD+ <=> Succinyl-CoA + CO2 + NADH + H+ (R08549, EC 1.2.1.105). Catalysed by dihydrolipoyl dehydrogenase: lpdA.
  alpha-D-Glucose 6-phosphate <=> beta-D-Fructose 6-phosphate (R02740, EC 5.3.1.9). Catalysed by glucose-6-phosphate isomerase: NRE15_01190.
  Ammonia => Carbamoyl phosphate. ATP + Ammonia + HCO3- <=> ADP + Carbamoyl phosphate + H2O (R00150, EC 2.7.2.2). Catalysed by carbamate kinase: arcC (NRE15_06625).
  D-Gluconic acid => 6-Phospho-D-gluconate. ATP + D-Gluconic acid <=> ADP + 6-Phospho-D-gluconate (R01737, EC 2.7.1.12). Catalysed by gluconokinase: NRE15_01765.

Modules complete in this genome:
  Cysteine biosynthesis, serine => cysteine (M00021)
  Glycolysis, core module involving three-carbon compounds (M00002)
  PRPP biosynthesis, ribose-5P => PRPP (M00005)
  Pentose phosphate pathway, oxidative phase, glucose-6P => ribulose-5P (M00006)
  Glycine cleavage system (M00621)
  Phosphate acetyltransferase-acetate kinase pathway, acetyl-CoA => acetate (M00579)
  Pyruvate oxidation, pyruvate => acetyl-CoA (M00307)
